1232659.5 (emmamglass/Bacterial_Pathogens_GENRE_Database): Methane metabolism
Organism: Haemophilus influenzae 2019
10 reactions and 11 genes.
The model file names no subsystems; reactions are grouped by the subsystem or pathway that their identifiers have in BiGG, VMH, KEGG or MetaCyc, so a group may be only a fragment of its pathway.
Gene identifiers with a prefix, such as proc:Ptc2401_00937, appear to be sequence matches in KEGG and can belong to other species.

reaction | equation | compartment | EC | gene rule | PMID
rxn16238_c: L-glutamate:coenzyme gamma-F420-2 (ADP-forming) | L-Glutamate + Coenzyme F420 + ATP => 5-O-({[(2S)-1-{[(1S)-1-carboxylato-4-{[(1S)-1-carboxylato-4-{[(1S)-1,3-dicarboxylatopropyl]amino}-4-oxobutyl]amino}-4-oxobutyl]amino}-1-oxopropan-2-yl]oxy}phosphinato)-1-deoxy-1-(8-hydroxy-2,4-dioxo-2H-pyrimido[4,5-b]quinolin-3-id-10(4H)-yl)-D-ribitol + ADP + Phosphate + H+ | cytosol | 6.3.2.32 | proc:Ptc2401_00937 | -
rxn31335_c: Fructose-Bisphosphate Aldolase, Putative | Glyceraldehyde3-phosphate + Glycerone-phosphate <=> D-fructose-1,6-bisphosphate | cytosol | 4.1.2.13 | hit:NTHI0650 | -
rxn31218_c: Fructose-1,6-Bisphosphatase, Putative / D-Fructose-1,6-Bisphosphate 1-Phosphohydrolase, Putative / Fbpase, Putative | D-fructose-1,6-bisphosphate + H2O <=> D-fructose-6-phosphate + Phosphate | cytosol | 3.1.3.11 | hhz:NCTC10839_01226 or hik:HifGL_000295 | -
rxn34257_c: Phosphofructokinase | ATP + D-fructose-6-phosphate <=> ADP + H+ + D-fructose-1,6-bisphosphate | cytosol | 2.7.1.11 | hih:NF38_00060 | -
rxn38970_c: RXN-2962 | S-(Hydroxymethyl)glutathione + NAD <=> S-Formylglutathione + NADH + H+ | cytosol | 1.-.-.-, 1.1.1.284 | hiq:CGSHiGG_03525 | -
rxn38706_c: S-FORMYLGLUTATHIONE-HYDROLASE-RXN | H2O + S-Formylglutathione <=> GSH + Formate + H+ | cytosol | 3.1.2.12 | hin:HI0184 | -
rxn07849_c: rxn07849 | H2O + Formylmethanofuran <=> Formate + Methanofuran | cytosol | 1.2.99.5 | dtu:Dtur_0248 | -
rxn33750_c: Formate dehydrogenase (NADP+) | NADP + Formate => NADPH + CO2 | cytosol | 1.17.1.10, 1.2.1.43 | dal:Dalk_2596 | -
rxn06294_c: Formylmethanofuran:(acceptor) oxidoreductase | Formylmethanofuran + H2O + A <=> Methanofuran + CO2 + AH2 | cytosol | 1.2.99.5 | dtu:Dtur_0248 | -
rxn15964_c: 5,10-methylenetetrahydromethanopterin:glycine hydroxymethyltransferase | H4MPT + L-Serine <=> 5,10-Methylenetetrahydromethanopterin + H2O + Glycine | cytosol | 2.1.2.-, 2.1.2.1 | fnc:HMPREF0946_01282 or hit:NTHI1054 | -

Genes: proc:Ptc2401_00937, hhz:NCTC10839_01226, hik:HifGL_000295, hit:NTHI0650, hih:NF38_00060, hiq:CGSHiGG_03525, dtu:Dtur_0248, hin:HI0184, dal:Dalk_2596, fnc:HMPREF0946_01282, hit:NTHI1054